Fatty acid activation in Bdellovibrio bacteriovorus EC13
Subsystem of EMBL GEMs Bdellovibrio bacteriovorus EC13, a genome-scale metabolic model of Bdellovibrio bacteriovorus EC13. It holds 3 reactions and 2 genes.
The model file names no subsystems; reactions are grouped by the subsystem or pathway that their identifiers have in BiGG, VMH, KEGG or MetaCyc, so a group may be only a fragment of its pathway.

1. Fatty acid  CoA ligase  hexadecanoate, EC 6.2.1.3
   ATP + CoA + Hexadecanoate (n-C16:0) → AMP + Palmitoyl-CoA (n-C16:0CoA) + Diphosphate  (cytosol)
   Genes: WP_063204993.1 or WP_063206085.1

2. Fatty acid  CoA ligase  hexadecenoate
   ATP + CoA + Hexadecenoate (n-C16:1) → AMP + Hexadecenoyl-CoA (n-C16:1CoA) + Diphosphate  (cytosol)
   Genes: WP_063206085.1

3. Fatty acid  CoA ligase  octadecenoate
   ATP + CoA + Octadecenoate (n-C18:1) → AMP + Octadecenoyl-CoA (n-C18:1CoA) + Diphosphate  (cytosol)
   Genes: WP_063206085.1